Carbohydrates and related molecules in Sellimonas intestinalis BR72
Subsystem of EMBL GEMs Sellimonas intestinalis BR72, a genome-scale metabolic model of Sellimonas intestinalis BR72. It holds 4 reactions and 3 genes.
The model file names no subsystems; reactions are grouped by the subsystem or pathway that their identifiers have in BiGG, VMH, KEGG or MetaCyc, so a group may be only a fragment of its pathway.

1. Arabinose reductase, EC 1.1.1.2, 1.1.1.21
   L-Arabinose + H+ + Nicotinamide adenine dinucleotide phosphate - reduced <=> Nicotinamide adenine dinucleotide phosphate + L Arabinitol  (cytosol)
   Genes: ACI3DL_RS07735

2. Methyl cis aconitase
   2-Methylcitrate <=> Methylisocitrate  (cytosol)

3. B phosphoglucomutase, EC 5.4.2.6
   Beta D glucose 6 phosphate <=> Beta D Glucose 1 phosphate  (cytosol)
   Genes: pgmB

4. Salicin 6 phosphate glucohydrolase, EC 3.2.1.86
   H2O + Salicin 6-phosphate => D-Glucose 6-phosphate + 2 Hydroxymethyl phenol  (cytosol)
   Genes: ACI3DL_RS02765